blankName (saracardoso/Metabolic_Models): Beta-alanine metabolism
Organism: Homo sapiens
13 reactions and 19 genes.

- H2O + O2 + spermine => 3-amino-propanal + H2O2 + spermidine in the cytosol. MAR04078 (EC 1.5.3.17), encoded by SMOX.
- 3-amino-propanal + H2O + NADP+ => beta-alanine + 2 H+ + NADPH in the cytosol. MAR04079 (EC 1.2.1.3), encoded by ALDH3A2 or ALDH2 or ALDH1B1 or ALDH9A1 or ALDH7A1.
- ATP + beta-alanine + histidine => AMP + carnosine + H+ + PPi in the cytosol. MAR04425 (EC 6.3.2.11), encoded by CARNS1. PMID 448355, 487087.
- carnosine + H2O => beta-alanine + histidine in the cytosol. MAR04427 (EC 3.4.13.3, 3.4.13.20), encoded by CNDP2 or CNDP1. PMID 2334521, 4026801. Closed in the default model.
- 3-amino-propanal + H2O + NAD+ => beta-alanine + 2 H+ + NADH in the cytosol. MAR07993 (EC 1.2.1.3), encoded by ALDH3A2 or ALDH2 or ALDH1B1 or ALDH9A1 or ALDH7A1.
- H2O + O2 + spermidine => 1,3-diaminopropane + 4-aminobutanal + H2O2 in the cytosol. MAR07991, no gene assigned. Closed in the default model.
- 1,3-diaminopropane + H2O + O2 => 3-amino-propanal + H+ + H2O2 + NH3 in the cytosol. MAR07992 (EC 1.4.3.6, 1.4.3.21, 1.4.3.22), encoded by AOC1 or AOC3 or AOC2.
- 1,3-diaminopropane + H2O + O2 => 3-amino-propanal + H2O2 + NH4+ in the cytosol. 1, 3-Diaminopropane:Oxygen Oxidoreductase (Deaminating) (EC 1.4.3.6), encoded by AOC1 or AOC3 or AOC2. PMID 15035803, 8920635, 9653080. Closed in the default model.
- 4-aminobutanal + H2O + NAD+ => 4-aminobutyrate + 2 H+ + NADH in the cytosol. MAR04689, encoded by ALDH9A1.
- aspartate + H+ => beta-alanine + CO2 in the cytosol. MAR04174 (EC 4.1.1.11, 4.1.1.15), encoded by GAD1 or GAD2. PMID 10411630, 12887686, 1516767, 2878977, 6387051, 6707648.
- 3-oxopropanoate + glutamate <=> AKG + beta-alanine in the mitochondria. MAR04330 (EC 2.6.1.55, 2.6.1.19), encoded by ABAT. PMID 10447691, 23842, 3113494, 3132542, 4154214, 4719123, 7851425.
- 3-ureidopropionate + H+ + H2O => beta-alanine + CO2 + NH3 in the cytosol. MAR04347 (EC 3.5.1.6), encoded by UPB1. PMID 10542323, 15638804, 3678231.
- acrylyl-CoA + H2O <=> 3-hydroxypropionyl-CoA in the mitochondria. MAR04735 (EC 4.2.1.17), encoded by HADHA and EHHADH and ECHS1. PMID 10671535.